. (ModelSEED/MicrobiomeNotebooks): Peptidoglycan biosynthesis
Organism: Dorea formicigenerans ATCC 27755
7 reactions and 5 genes.
The model file names no subsystems; reactions are grouped by the subsystem or pathway that their identifiers have in BiGG, VMH, KEGG or MetaCyc, so a group may be only a fragment of its pathway.

1. UDP-N-acetylmuramoyl-L-alanyl-D-glutamyl-L-lysine:alanyl-D-alanine, EC 6.3.2.10
   ATP + Ala-Ala + UDP-N-acetylmuramoyl-L-alanyl-gamma-D-glutamyl-L-lysine → ADP + Phosphate + H+ + UDPMurAc(oyl-L-Ala-D-gamma-Glu-L-Lys-D-Ala-D-Ala)  (cytosol)
   Genes: PEIHBN_13300

2. UDPMurAc(oyl-L-Ala-D-gamma-Glu-L-Lys-D-Ala-D-Ala):undecaprenyl-phosphate phospho-N-acetylmuramoyl-pentapeptide-transferase, EC 2.7.8.13
   Undecaprenylphosphate + UDPMurAc(oyl-L-Ala-D-gamma-Glu-L-Lys-D-Ala-D-Ala) ⇌ UMP + MurAc(oyl-L-Ala-D-gamma-Glu-L-Lys-D-Ala-D-Ala)-diphospho- undecaprenol  (cytosol)
   Genes: PEIHBN_06100

3. UDP-N-acetylmuramoyl-L-alanyl-gamma-D-glutamyl-meso-2,6-diaminopimeloyl-D-alanyl-D-alanine:undecaprenyl-phosphate phospho-N-acetylmuramoyl-pentapeptide-transferase, EC 2.7.8.13
   Undecaprenylphosphate + UDP-N-acetylmuramoyl-L-alanyl-D-glutamyl-6-carboxy-L-lysyl-D-alanyl- D-alanine ⇌ UMP + Undecaprenyl-diphospho-N-acetylmuramoyl-L-alanyl-D-glutamyl-meso-2-6-diaminopimeloyl-D-alanyl-D-alanine  (cytosol)
   Genes: PEIHBN_06100

4. UDP-N-acetyl-D-glucosamine:undecaprenyl-diphospho-N-acetylmuramoyl-L-alanyl-gamma-D-glutamyl-meso-2,6-diaminopimeloyl-D-alanyl-D-alanine 4-beta-N-acetylglucosaminlytransferase, EC 2.4.1.227
   UDP-N-acetylglucosamine + Undecaprenyl-diphospho-N-acetylmuramoyl-L-alanyl-D-glutamyl-meso-2-6-diaminopimeloyl-D-alanyl-D-alanine ⇌ UDP + Undecaprenyl-diphospho-N-acetylmuramoyl--N-acetylglucosamine-L-ala-D-glu-meso-2-6-diaminopimeloyl-D-ala-D-ala  (cytosol)
   Genes: PEIHBN_14620

5. UDP-N-acetyl-D-glucosamine:N-acetyl-alpha-D-muramyl(oyl-L-Ala-gamma-D-Glu-L-Lys-D-Ala-D-Ala)-diphosphoundecaprenol 4-beta-N-acetylglucosaminlytransferase, EC 2.4.1.227
   UDP-N-acetylglucosamine + MurAc(oyl-L-Ala-D-gamma-Glu-L-Lys-D-Ala-D-Ala)-diphospho- undecaprenol ⇌ UDP + Undecaprenyl-diphospho-N-acetylmuramoyl-(N-acetylglucosamine)-L-alanyl-gamma-D-glutamyl-L-lysyl-D-alanyl-D-alanine  (cytosol)
   Genes: PEIHBN_14620

6. Undecaprenyl-diphospho-N-acetylmuramoyl-(N-acetylglucosamine)-L-alanyl-gamma-D-glutamyl-L-lysyl-D-alanyl-D-alanine:ammonia ligase (ADP-forming), EC 6.3.5.-
   ATP + NH3 + Undecaprenyl-diphospho-N-acetylmuramoyl-(N-acetylglucosamine)-L-alanyl-gamma-D-glutamyl-L-lysyl-D-alanyl-D-alanine → ADP + Phosphate + H+ + Undecaprenyl-diphospho-N-acetylmuramoyl-(N-acetylglucosamine)-L-alanyl-D-isoglutaminyl-L-lysyl-D-alanyl-D-alanine  (cytosol)
   Genes: PEIHBN_04080

7. Undecaprenyl-diphosphate phosphohydrolase, EC 3.6.1.27
   H2O + Bactoprenyl diphosphate → Phosphate + 2 H+ + Undecaprenylphosphate  (cytosol)
   Genes: PEIHBN_02000

Genes: PEIHBN_14620, PEIHBN_06100, PEIHBN_04080, PEIHBN_13300, PEIHBN_02000